One subsystem of Skeletal Muscle ['T3(81459)'] (ACabbia/tissueModels-distance), a genome-scale metabolic model of an organism or community that the file does not name: 47 reactions and 73 genes.
The model file names no subsystems; reactions are grouped by the subsystem or pathway that their identifiers have in BiGG, VMH, KEGG or MetaCyc, so a group may be only a fragment of its pathway.

1. adenylate cyclase, EC 4.6.1.1
   ATP(4-) => 3',5'-cyclic AMP(1-) + diphosphate(3-)  (cytoplasm)
   Genes: HGNC:21285 or HGNC:232 or HGNC:233 or HGNC:234 or HGNC:235 or HGNC:236 or HGNC:237 or HGNC:238 or HGNC:239 or HGNC:240

2. 3,5-cyclic-nucleotide phosphodiesterase, EC 3.1.4.17, 3.1.4.53
   3',5'-cyclic AMP(1-) + H2O => AMP(2-) + H+  (cytoplasm)
   Genes: HGNC:8772 or HGNC:8773 or HGNC:8774 or HGNC:8775 or HGNC:8776 or HGNC:8777 or HGNC:8778 or HGNC:8779 or HGNC:8780 or HGNC:8781 or HGNC:8782 or HGNC:8783 or HGNC:8791 or HGNC:8792 or HGNC:8793 or HGNC:8794

3. adenylate kinase, EC 2.7.4.3
   AMP(2-) + ATP(4-) <=> 2 ADP(3-)  (cytoplasm)
   Genes: HGNC:20091 or HGNC:361 or HGNC:362 or HGNC:365

4. cytidylate kinase (CMP), EC 2.7.4.14, 2.7.4.25
   ATP(4-) + CMP(2-) <=> ADP(3-) + CDP(3-)  (cytoplasm)
   Genes: HGNC:18170

5. cytidylate kinase (dCMP), EC 2.7.4.13, 2.7.4.14, 2.7.4.25
   ATP(4-) + dCMP(2-) <=> ADP(3-) + dCDP(3-)  (cytoplasm)
   Genes: HGNC:18170

6. deoxyguanylate kinase (dGMP:ATP), EC 2.7.4.12, 2.7.4.13, 2.7.4.8
   ATP(4-) + dGMP(2-) <=> ADP(3-) + dGDP(2-)  (cytoplasm)
   Genes: HGNC:4693

7. guanylate kinase (GMP:ATP), EC 2.7.4.8
   ATP(4-) + GMP(2-) <=> ADP(3-) + GDP(3-)  (cytoplasm)
   Genes: HGNC:4693

8. nucleoside-diphosphate kinase (ATP:GDP), EC 2.7.4.6
   ATP(4-) + GDP(3-) <=> ADP(3-) + GTP(4-)  (cytoplasm)
   Genes: HGNC:20461 or HGNC:20567 or (HGNC:7849 and HGNC:7850) or HGNC:7851

9. nucleoside-diphosphate kinase (ATP:UDP), EC 2.7.4.6
   ATP(4-) + UDP(3-) <=> ADP(3-) + UTP(4-)  (cytoplasm)
   Genes: HGNC:20461 or HGNC:20567 or (HGNC:7849 and HGNC:7850) or HGNC:7851

10. nucleoside-diphosphate kinase (ATP:CDP), EC 2.7.4.6
   ATP(4-) + CDP(3-) <=> ADP(3-) + CTP(4-)  (cytoplasm)
   Genes: HGNC:20461 or HGNC:20567 or (HGNC:7849 and HGNC:7850) or HGNC:7851

11. nucleoside-diphosphate kinase (ATP:dTDP), EC 2.7.4.6
   ATP(4-) + dTDP(3-) <=> ADP(3-) + dTTP(4-)  (cytoplasm)
   Genes: HGNC:20461 or HGNC:20567 or (HGNC:7849 and HGNC:7850) or HGNC:7851

12. Nucleoside-diphosphate kinase (ATP:dGDP), EC 2.7.4.6
   ATP(4-) + dGDP(2-) <=> ADP(3-) + dGTP  (cytoplasm)
   Genes: HGNC:20461 or HGNC:20567 or (HGNC:7849 and HGNC:7850) or HGNC:7851

13. Nucleoside-diphosphate kinase (ATP:dUDP), EC 2.7.4.6
   ATP(4-) + dUDP(3-) <=> ADP(3-) + dUTP  (cytoplasm)
   Genes: HGNC:20461 or HGNC:20567 or (HGNC:7849 and HGNC:7850) or HGNC:7851

14. nucleoside-diphosphate kinase (ATP:dCDP), EC 2.7.4.6
   ATP(4-) + dCDP(3-) <=> ADP(3-) + dCTP  (cytoplasm)
   Genes: HGNC:20461 or HGNC:20567 or (HGNC:7849 and HGNC:7850) or HGNC:7851

15. Nucleoside-diphosphate kinase (ATP:dADP), EC 2.7.4.6
   ATP(4-) + dADP(3-) <=> ADP(3-) + dATP(4-)  (cytoplasm)
   Genes: HGNC:20461 or HGNC:20567 or (HGNC:7849 and HGNC:7850) or HGNC:7851

16. ribonucleoside-diphosphate reductase (ADP), EC 1.17.4.1
   ADP(3-) + thioredoxin => dADP(3-) + H2O + thioredoxin disulfide  (cytoplasm)
   Genes: (HGNC:10451 and HGNC:10452) or HGNC:17296

17. UMP kinase, EC 2.7.4.14, 2.7.4.22, 2.7.4.4
   ATP(4-) + UMP(2-) <=> ADP(3-) + UDP(3-)  (cytoplasm)
   Genes: HGNC:18170

18. ribonucleoside-diphosphate reductase (UDP), EC 1.17.4.1
   thioredoxin + UDP(3-) => dUDP(3-) + H2O + thioredoxin disulfide  (cytoplasm)
   Genes: (HGNC:10451 and HGNC:10452) or HGNC:17296

19. guanylate cyclase, EC 4.6.1.1, 4.6.1.2
   GTP(4-) => 3',5'-cyclic GMP(1-) + diphosphate(3-)  (cytoplasm)
   Genes: (HGNC:4684 and HGNC:4687) or (HGNC:4685 and HGNC:4686) or (HGNC:4685 and HGNC:4687) or HGNC:4688 or HGNC:4689 or HGNC:4691 or HGNC:7943 or HGNC:7944

20. ribonucleoside-diphosphate reductase (GDP), EC 1.17.4.1
   GDP(3-) + thioredoxin => dGDP(2-) + H2O + thioredoxin disulfide  (cytoplasm)
   Genes: (HGNC:10451 and HGNC:10452) or HGNC:17296

21. ribonucleoside-diphosphate reductase (CDP), EC 1.17.4.1
   CDP(3-) + thioredoxin => dCDP(3-) + H2O + thioredoxin disulfide  (cytoplasm)
   Genes: (HGNC:10451 and HGNC:10452) or HGNC:17296

22. 5-nucleotidase (AMP), EC 3.1.3.5
   AMP(2-) + H2O => adenosine + phosphate  (cytoplasm)
   Genes: HGNC:17144 or HGNC:17818 or HGNC:17820 or HGNC:8022

23. adenosine kinase, EC 2.7.1.20, 2.7.1.74
   adenosine + ATP(4-) => ADP(3-) + AMP(2-) + H+  (cytoplasm)
   Genes: HGNC:257

24. purine-nucleoside phosphorylase (Adenosine), EC 2.4.2.1
   adenosine + phosphate <=> adenine + alpha-D-ribose 1-phosphate(2-)  (cytoplasm)
   Genes: HGNC:7892

25. adenine phosphoribosyltransferase, EC 2.4.2.7, 2.4.2.8
   adenine + 5-O-phosphonato-alpha-D-ribofuranosyl diphosphate(5-) => AMP(2-) + diphosphate(3-)  (cytoplasm)
   Genes: HGNC:626

26. purine-nucleoside phosphorylase (Guanosine), EC 2.4.2.1, 2.4.2.15
   guanosine + phosphate <=> guanine + alpha-D-ribose 1-phosphate(2-)  (cytoplasm)
   Genes: HGNC:7892

27. guanine deaminase, EC 3.5.4.3
   guanine + H2O + H+ => ammonium + 9H-xanthine  (cytoplasm)
   Genes: HGNC:4212

28. purine-nucleoside phosphorylase (Xanthosine), EC 2.4.2.-, 2.4.2.1
   phosphate + xanthosine <=> alpha-D-ribose 1-phosphate(2-) + 9H-xanthine  (cytoplasm)
   Genes: HGNC:7892

29. purine-nucleoside phosphorylase (Inosine), EC 2.4.2.1, 2.4.2.15
   inosine + phosphate <=> hypoxanthine + alpha-D-ribose 1-phosphate(2-)  (cytoplasm)
   Genes: HGNC:7892

30. hypoxanthine phosphoribosyltransferase (Hypoxanthine), EC 2.4.2.8
   hypoxanthine + 5-O-phosphonato-alpha-D-ribofuranosyl diphosphate(5-) => IMP(2-) + diphosphate(3-)  (cytoplasm)
   Genes: HGNC:5157

31. 5-nucleotidase (IMP), EC 3.1.3.5, 3.1.3.99
   H2O + IMP(2-) => inosine + phosphate  (cytoplasm)
   Genes: HGNC:17818 or HGNC:17820 or HGNC:8021 or HGNC:8022

32. insosine kinase, EC 2.7.1.73
   ATP(4-) + inosine => ADP(3-) + H+ + IMP(2-)  (cytoplasm)

33. pyrimidine-nucleoside phosphorylase (uracil), EC 2.4.2.2, 2.4.2.3
   phosphate + uridine <=> alpha-D-ribose 1-phosphate(2-) + uracil  (cytoplasm)
   Genes: HGNC:12576 or HGNC:23061

34. guanine phosphoribosyltransferase, EC 2.4.2.22, 2.4.2.7, 2.4.2.8
   guanine + 5-O-phosphonato-alpha-D-ribofuranosyl diphosphate(5-) => GMP(2-) + diphosphate(3-)  (cytoplasm)
   Genes: HGNC:5157

35. 5-nucleotidase (GMP), EC 3.1.3.5
   GMP(2-) + H2O => guanosine + phosphate  (cytoplasm)
   Genes: HGNC:17818 or HGNC:17820 or HGNC:8021 or HGNC:8022

36. ADPribose diphosphatase, EC 3.6.1.13
   ADP-D-ribose(2-) + H2O => AMP(2-) + 2 H+ + alpha-D-ribofuranose 5-phosphate  (cytoplasm)
   Genes: HGNC:8052

37. nicotinate-nucleotide adenylyltransferase, EC 2.7.7.1, 2.7.7.18
   ATP(4-) + H+ + nicotinate D-ribonucleotide(2-) => deamido-NAD(+) + diphosphate(3-)  (cytoplasm)
   Genes: HGNC:16789 or HGNC:17877 or HGNC:20989

38. 5-nucleotidase (XMP), EC 3.1.3.5
   H2O + 5'-xanthylate(2-) => phosphate + xanthosine  (cytoplasm)
   Genes: HGNC:17144 or HGNC:17818 or HGNC:17820 or HGNC:8021 or HGNC:8022

39. 5-nucleotidase (dCMP), EC 3.1.3.5, 3.1.3.89
   dCMP(2-) + H2O => 2'-deoxycytidine + phosphate  (cytoplasm)
   Genes: HGNC:17144 or HGNC:17818 or HGNC:17820 or HGNC:4678 or HGNC:8021

40. 5-nucleotidase (dAMP), EC 3.1.3.5, 3.1.3.89
   dAMP(2-) + H2O => 2'-deoxyadenosine + phosphate  (cytoplasm)
   Genes: HGNC:17144 or HGNC:17818 or HGNC:17820 or HGNC:8021 or HGNC:8022

41. 5-nucleotidase (dGMP), EC 3.1.3.5, 3.1.3.89
   dGMP(2-) + H2O => 2'-deoxyguanosine + phosphate  (cytoplasm)
   Genes: HGNC:17144 or HGNC:17818 or HGNC:17820 or HGNC:8021 or HGNC:8022

42. cytidine deaminase, EC 3.5.4.5
   cytidine + H2O + H+ => ammonium + uridine  (cytoplasm)
   Genes: HGNC:1712 or HGNC:13203

43. uridine kinase (ATP:Uridine), EC 2.7.1.213, 2.7.1.48
   ATP(4-) + uridine => ADP(3-) + H+ + UMP(2-)  (cytoplasm)
   Genes: HGNC:12562 or HGNC:14859 or HGNC:15938

44. ATPcytidine 5-phosphotransferase, EC 2.7.1.213, 2.7.1.48
   ATP(4-) + cytidine => ADP(3-) + CMP(2-) + H+  (cytoplasm)
   Genes: HGNC:12562 or HGNC:14859

45. 5-nucleotidase (CMP), EC 3.1.3.5, 3.1.3.91
   CMP(2-) + H2O => cytidine + phosphate  (cytoplasm)
   Genes: HGNC:17144 or HGNC:17818 or HGNC:17820 or HGNC:8021 or HGNC:8022

46. 5-nucleotidase (dTMP), EC 3.1.3.35, 3.1.3.5, 3.1.3.89
   dTMP(2-) + H2O => phosphate + thymidine  (cytoplasm)
   Genes: HGNC:17144 or HGNC:17818 or HGNC:17820 or HGNC:8021 or HGNC:8022

47. thymidine kinase (ATP:thymidine), EC 2.7.1.145, 2.7.1.21
   ATP(4-) + thymidine => ADP(3-) + dTMP(2-) + H+  (cytoplasm)
   Genes: HGNC:11830 or HGNC:11831

Genes: HGNC:20091, HGNC:361, HGNC:362, HGNC:365, HGNC:21285, HGNC:232, HGNC:233, HGNC:234, HGNC:235, HGNC:236, HGNC:237, HGNC:238, HGNC:239, HGNC:240, HGNC:257, HGNC:8052, HGNC:626, HGNC:1712, HGNC:13203, HGNC:12562, HGNC:14859, HGNC:18170, HGNC:4693, HGNC:4684, HGNC:4687, HGNC:4685, HGNC:4686, HGNC:4688, HGNC:4689, HGNC:4691, HGNC:7943, HGNC:7944, HGNC:4212, HGNC:5157, HGNC:20461, HGNC:20567, HGNC:7849, HGNC:7850, HGNC:7851, HGNC:16789, HGNC:17877, HGNC:20989, HGNC:17144, HGNC:17818, HGNC:17820, HGNC:8021, HGNC:8022, HGNC:4678, HGNC:8772, HGNC:8773, HGNC:8774, HGNC:8775, HGNC:8776, HGNC:8777, HGNC:8778, HGNC:8779, HGNC:8780, HGNC:8781, HGNC:8782, HGNC:8783, HGNC:8791, HGNC:8792, HGNC:8793, HGNC:8794, HGNC:7892, HGNC:12576, HGNC:23061, HGNC:10451, HGNC:10452, HGNC:17296, HGNC:11830, HGNC:11831, HGNC:15938

Subsystem: Nucleotide Salvage Pathway